AGORA2 Streptococcus mutans TCI 125: Vitamin B12 metabolism
Organism: Streptococcus mutans TCI 125
13 reactions and 3 genes.

reaction | equation | compartment | EC | gene rule | PMID
ADCYRS: adenosylcobyric acid synthase (glutamine-hydrolysing) | Adenosyl cobyrinate diamide + 4 ATP + 4 L-glutamine + 4 Water → adenosyl-cobyric acid + 4 ADP + 4 L-glutamate + 4 proton + 4 hydrogenphosphate | cytosol | 6.3.5.10 | WP_002295282.1 | -
CBIAT: Cobinamide adenyltransferase | ATP + Cobinamide + proton ⇌ Adenosyl cobinamide + triphosphate(5-) | cytosol | 2.5.1.17 | - | -
ADOCBIK: Adenosyl cobinamide kinase | Adenosyl cobinamide + ATP → Adenosyl cobinamide phosphate + ADP + proton | cytosol | 2.7.1.156 | - | -
ACBIPGT: Adenosyl cobinamide phosphate guanyltransferase | Adenosyl cobinamide phosphate + GTP + proton → Adenosine-GDP-cobinamide + Diphosphate | cytosol | 2.7.1.156 | - | -
ADOCBLS: Adenosylcobalamin 5-phosphate synthase | Adenosine-GDP-cobinamide + N1-(alpha-D-ribosyl)-5,6-dimethylbenzimidazole → Adenosylcobalamin + GMP + proton | cytosol | 3.1.3.73 | - | -
CPC8MM: precorrin-8X methylmutase | cobalt-precorrin 8 ⇌ Cobyrinate | cytosol | 5.4.1.2 | K75_RS0104770 or WP_019317695.1 | -
CPPPGO2: Oxygen Independent coproporphyrinogen-III oxidase | 2 S-Adenosyl-L-methionine + Coproporphyrinogen III → 2 Carbon dioxide + 2 5-Deoxyadenosine + 2 L-methionine + Protoporphyrinogen IX | cytosol | 1.3.99.22 | - | -
PPPGO3: protoporphyrinogen oxidase (anaerobic) | 3 Fumarate + Protoporphyrinogen IX → Protoporphyrin + 3 Succinate | cytosol | 1.3.3.4 | - | -
PC8XM: precorrin-8X methylmutase | proton + Precorrin 8 → Hydrogenobyrinate | cytosol | 5.4.1.2 | WP_019317695.1 or K75_RS0104770 | -
RZ5PP: alpha-ribazole 5-phosphate phosphatase | N1-(5-Phospho-alpha-D-ribosyl)-5,6-dimethylbenzimidazole + Water → hydrogenphosphate + N1-(alpha-D-ribosyl)-5,6-dimethylbenzimidazole | cytosol | 3.1.3.- | - | -
UPP3MT: uroporphyrinogen methyltransferase | 2 S-Adenosyl-L-methionine + Uroporphyrinogen III → 2 S-Adenosyl-L-homocysteine + dihydrosirohydrochlorin + proton | cytosol | 2.1.1.107 | - | -
SHCHD2: sirohydrochlorin dehydrogenase (NAD) | dihydrosirohydrochlorin + Nicotinamide adenine dinucleotide → proton + Nicotinamide adenine dinucleotide - reduced + sirohydrochlorin | cytosol | 1.3.1.76, 2.1.1.107 | - | -
SHCHF: sirohydrochlorin ferrochelatase | Fe2+ + sirohydrochlorin → 3 proton + Siroheme | cytosol | 2.1.1.107, 1.3.1.76, 4.99.1.4 | - | -

Genes: WP_002295282.1, K75_RS0104770, WP_019317695.1